Pichia stipitis (Fxe/biomodels): Valine, leucine and isoleucine biosynthesis
Organism: Scheffersomyces stipitis
19 reactions.

1. 2-Acetolactate pyruvate-lyase (carboxylating)
   Pyruvate + 2-(alpha-Hydroxyethyl)thiamine diphosphate -> Thiamin diphosphate + 2-Acetolactate  (mitochondria)

2. 2-Acetolactate methylmutase
   2-Acetolactate -> 3-Hydroxy-3-methyl-2-oxobutanoic acid  (mitochondria)

3. (R)-2,3-Dihydroxy-3-methylbutanoate:NADP+ oxidoreductase
   H+ + NADPH + 3-Hydroxy-3-methyl-2-oxobutanoic acid -> NADP+ + (R)-2,3-Dihydroxy-3-methylbutanoate  (mitochondria)

4. (R)-2,3-Dihydroxy-3-methylbutanoate hydro-lyase
   (R)-2,3-Dihydroxy-3-methylbutanoate -> H2O + 3-Methyl-2-oxobutanoic acid  (mitochondria)

5. (S)-2-Aceto-2-hydroxybutanoate pyruvate-lyase (carboxylating)
   2-(alpha-Hydroxyethyl)thiamine diphosphate + 2-Oxobutanoate -> Thiamin diphosphate + (S)-2-Aceto-2-hydroxybutanoate  (mitochondria)

6. (R)-2,3-Dihydroxy-3-methylpentanoate:NADP+ oxidoreductase
   (S)-2-Aceto-2-hydroxybutanoate -> (R)-3-Hydroxy-3-methyl-2-oxopentanoate  (mitochondria)

7. (R)-2,3-Dihydroxy-3-methylpentanoate:NADP+ oxidoreductase
   H+ + NADPH + (R)-3-Hydroxy-3-methyl-2-oxopentanoate -> NADP+ + (R)-2,3-Dihydroxy-3-methylpentanoate  (mitochondria)

8. 2,3-Dihydroxy-3-methylbutanoate hydro-lyase
   (R)-2,3-Dihydroxy-3-methylpentanoate <-> H2O + (S)-3-Methyl-2-oxopentanoic acid  (mitochondria)

9. D-citramalate synthase
   H2O + Pyruvate + Acetyl-CoA -> CoA + (R)-2-Methylmalate  (cytosol)

10. (R)-2-Methylmalate hydro-lyase
   (R)-2-Methylmalate -> H2O + 2-Methylmaleate  (cytosol)

11. 3-isopropylmalate/(R)-2-methylmalate dehydratase
   H2O + 2-Methylmaleate -> D-erythro-3-Methylmalate  (cytosol)

12. (2R,3S)-3-methylmalate:NAD+ oxidoreductase
   NAD+ + D-erythro-3-Methylmalate -> NADH + H+ + CO2 + 2-Oxobutanoate  (cytosol)

13. 2-Isopropylmalate hydro-lyase
   (2S)-2-Isopropylmalate <-> H2O + 2-Isopropylmaleate  (cytosol)

14. 3-Isopropylmalate hydro-lyase
   H2O + 2-Isopropylmaleate <-> (2R,3S)-3-Isopropylmalate  (cytosol)

15. 3-Isopropylmalate:NAD+ oxidoreductase
   NAD+ + (2R,3S)-3-Isopropylmalate <-> NADH + H+ + (2S)-2-Isopropyl-3-oxosuccinate  (cytosol)

16. (2S)-2-Isopropyl-3-oxosuccinate
   (2S)-2-Isopropyl-3-oxosuccinate -> CO2 + 4-Methyl-2-oxopentanoate  (cytosol)

17. L-Leucine:2-oxoglutarate aminotransferase
   L-Glutamate + 4-Methyl-2-oxopentanoate <-> 2-Oxoglutarate + L-Leucine  (cytosol)

18. L-Valine:2-oxoglutarate aminotransferase
   3-Methyl-2-oxobutanoic acid + L-Glutamate <-> 2-Oxoglutarate + L-Valine  (cytosol)

19. L-Valine:pyruvate aminotransferase
   Pyruvate + L-Valine <-> 3-Methyl-2-oxobutanoic acid + L-Alanine  (cytosol)